# Pantothenate and CoA biosynthesis - Helicobacter pylori F57
KEGG pathway hex00770
Organism: Helicobacter pylori F57 (Prokaryotes > Bacteria > Campylobacterota > Helicobacter)
Projected from a reference pathway through KEGG orthologs, so not all of it need apply to this organism.
Class: Metabolism > Metabolism of cofactors and vitamins

## Coenzyme A biosynthesis, pantothenate => CoA (module M00120, complete in this genome)
(1) Pantothenate => D-4'-Phosphopantothenate. ATP + Pantothenate <=> ADP + D-4'-Phosphopantothenate (R03018, EC 2.7.1.33). Catalysed by type III pantothenate kinase: HPF57_0880.
(2) D-4'-Phosphopantothenate => (R)-4'-Phosphopantothenoyl-L-cysteine. CTP + D-4'-Phosphopantothenate + L-Cysteine <=> CMP + Diphosphate + (R)-4'-Phosphopantothenoyl-L-cysteine (R04231, EC 6.3.2.5). Catalysed by phosphopantothenoylcysteine decarboxylase / phosphopantothenate---cysteine ligase: dfp (HPF57_0863).
(3) (R)-4'-Phosphopantothenoyl-L-cysteine => Pantetheine 4'-phosphate. (R)-4'-Phosphopantothenoyl-L-cysteine <=> Pantetheine 4'-phosphate + CO2 (R03269, EC 4.1.1.36). Catalysed by phosphopantothenoylcysteine decarboxylase / phosphopantothenate---cysteine ligase: dfp.
(4) Pantetheine 4'-phosphate <=> Dephospho-CoA. ATP + Pantetheine 4'-phosphate <=> Diphosphate + Dephospho-CoA (R03035, EC 2.7.7.3). Catalysed by pantetheine-phosphate adenylyltransferase: coaD (HPF57_1390).
(5) Dephospho-CoA => CoA. ATP + Dephospho-CoA <=> ADP + CoA (R00130, EC 2.7.1.24). Catalysed by dephospho-CoA kinase: coaE (HPF57_0854).

## Pantothenate biosynthesis, valine/L-aspartate => pantothenate (module M00119, partly present)
(1) L-Valine <=> 3-Methyl-2-oxobutanoic acid. L-Valine + 2-Oxoglutarate <=> 3-Methyl-2-oxobutanoic acid + L-Glutamate (R01214, EC 2.6.1.42). Catalysed by branched-chain amino acid aminotransferase: ilvE (HPF57_1383).
(2) 3-Methyl-2-oxobutanoic acid => 2-Dehydropantoate. 5,10-Methylenetetrahydrofolate + 3-Methyl-2-oxobutanoic acid + H2O <=> Tetrahydrofolate + 2-Dehydropantoate (R01226, EC 2.1.2.11). Catalysed by 3-methyl-2-oxobutanoate hydroxymethyltransferase: panB (HPF57_0441).
(3) 2-Dehydropantoate <=> (R)-Pantoate. Reaction R02472. No gene is listed for this step.
(4) New starting compound: L-Aspartate => beta-Alanine. L-Aspartate <=> beta-Alanine + CO2 (R00489, EC 4.1.1.11). Catalysed by aspartate 1-decarboxylase: panD (HPF57_1310).
(5) (R)-Pantoate + beta-Alanine => Pantothenate. ATP + (R)-Pantoate + beta-Alanine <=> AMP + Diphosphate + Pantothenate (R02473, EC 6.3.2.1). Catalysed by pantoate--beta-alanine ligase: panC (HPF57_0006).

## Further reactions
  CoA + Apo-[acyl-carrier protein] => Acyl-carrier protein + Adenosine 3',5'-bisphosphate. CoA + Apo-[acyl-carrier protein] <=> Adenosine 3',5'-bisphosphate + Acyl-carrier protein (R01625, EC 2.7.8.7). Catalysed by holo-[acyl-carrier protein] synthase: acpS (HPF57_0830).
  (S)-2-Acetolactate => (R)-2,3-Dihydroxy-3-methylbutanoate. (R)-2,3-Dihydroxy-3-methylbutanoate + NADP+ <=> (S)-2-Acetolactate + NADPH + H+ (R04439, EC 1.1.1.86). Catalysed by ketol-acid reductoisomerase: ilvC (HPF57_0383).
  Pantetheine => Pantetheine 4'-phosphate. ATP + Pantetheine <=> ADP + Pantetheine 4'-phosphate (R02971, EC 2.7.1.33). Catalysed by type III pantothenate kinase: HPF57_0880.
  N-((R)-Pantothenoyl)-L-cysteine => (R)-4'-Phosphopantothenoyl-L-cysteine. ATP + N-((R)-Pantothenoyl)-L-cysteine <=> ADP + (R)-4'-Phosphopantothenoyl-L-cysteine (R04391, EC 2.7.1.33). Catalysed by type III pantothenate kinase: HPF57_0880.

## Modules complete in this genome
  Coenzyme A biosynthesis, pantothenate => CoA (M00120)
